One subsystem of ecoli_WT_Glc (lasillje/MSC-Thermo), a genome-scale metabolic model of an organism or community that the file does not name: 7 reactions.
The model file names no subsystems; reactions are grouped by the subsystem or pathway that their identifiers have in BiGG, VMH, KEGG or MetaCyc, so a group may be only a fragment of its pathway.

1. Alanine racemase, EC 5.1.1.1
   ala-L <-> ala-D  (cytosol)

2. D-Amino acid dehydrogenase, EC 1.4.99.1
   ala-D + FAD + H2O + 0.892057 H+ <-> FADH2 + Ammonia + Pyruvate  (cytosol)

3. L-asparaginase, EC 3.5.1.1, 3.5.1.38, 3.5.5.4
   asn-L + H2O <-> asp-L + Ammonia + 0.107943 H+  (cytosol)

4. Asparagine synthase (glutamine-hydrolysing), EC 6.3.5.4
   asp-L + ATP C10H12N5O13P3 + gln-L + H2O -> AMP C10H12N5O7P + asn-L + glu-L + Diphosphate + 1.88946 H+  (cytosol)

5. Asparagine synthetase, EC 6.3.1.1, 6.3.5.4
   asp-L + ATP C10H12N5O13P3 + Ammonia <-> AMP C10H12N5O7P + asn-L + Diphosphate + 1.78152 H+  (cytosol)

6. Aspartate transaminase, EC 2.6.1.1
   glu-L + Oxaloacetate -> 2-Oxoglutarate + asp-L  (cytosol)

7. L-aspartase, EC 4.3.1.1
   asp-L -> Fumarate + Ammonia + 0.107943 H+  (cytosol)

Subsystem: Alanine and Aspartate Metabolism